One subsystem of BiGGr 562_28149, a genome-scale metabolic model of Escherichia coli (genome 562.28149): 268 reactions and 9 genes (part 2 of 2).
The model file names no subsystems; reactions are grouped by the subsystem or pathway that their identifiers have in BiGG, VMH, KEGG or MetaCyc, so a group may be only a fragment of its pathway.

135. N-Acetyl-D-glucosamine transport via diffusion (extracellular to periplasm)
   N-acetyl-D-glucosamine [extracellular space] ⇌ N-acetyl-D-glucosamine [periplasm]
   Genes: NDOHLCFO_02404 or NDOHLCFO_03146 or NDOHLCFO_04003 or NDOHLCFO_04534

136. L-methionine transport via diffusion (extracellular to periplasm)
   L-methionine [extracellular space] ⇌ L-methionine [periplasm]
   Genes: NDOHLCFO_02404 or NDOHLCFO_03146 or NDOHLCFO_04003 or NDOHLCFO_04534

137. mannitol transport via diffusion (extracellular to periplasm)
   D-mannitol [extracellular space] ⇌ D-mannitol [periplasm]
   Genes: NDOHLCFO_04003 or NDOHLCFO_04534 or NDOHLCFO_02404 or NDOHLCFO_03146

138. glucose 6-phosphate transport via diffusion (extracellular to periplasm)
   D-glucopyranose 6-phosphate(2-) [extracellular space] ⇌ D-glucopyranose 6-phosphate(2-) [periplasm]
   Genes: NDOHLCFO_02404 or NDOHLCFO_03146 or NDOHLCFO_04003 or NDOHLCFO_04534

139. sodium transport via diffusion (extracellular to periplasm)
   sodium(1+) [extracellular space] ⇌ sodium(1+) [periplasm]
   Genes: NDOHLCFO_02404 or NDOHLCFO_03146 or NDOHLCFO_04003 or NDOHLCFO_04534

140. molybdate transport via diffusion (extracellular to periplasm)
   molybdate [extracellular space] ⇌ molybdate [periplasm]
   Genes: NDOHLCFO_02404 or NDOHLCFO_03146 or NDOHLCFO_04003 or NDOHLCFO_04534

141. nickel transport via diffusion (extracellular to periplasm)
   nickel(2+) [extracellular space] ⇌ nickel(2+) [periplasm]
   Genes: NDOHLCFO_02404 or NDOHLCFO_03146 or NDOHLCFO_04003 or NDOHLCFO_04534

142. Nicotinic acid transport via diffusion (extracellular to periplasm)
   nicotinate [extracellular space] ⇌ nicotinate [periplasm]
   Genes: NDOHLCFO_02404 or NDOHLCFO_03146 or NDOHLCFO_04003 or NDOHLCFO_04534

143. ammonia transport via diffusion (extracellular to periplasm)
   ammonium [extracellular space] ⇌ ammonium [periplasm]
   Genes: NDOHLCFO_04003 or NDOHLCFO_04534 or NDOHLCFO_02404 or NDOHLCFO_03146

144. hydrogen peroxide transport via diffusion (external)
   hydrogen peroxide [extracellular space] ⇌ hydrogen peroxide [periplasm]
   Genes: NDOHLCFO_02404 or NDOHLCFO_03146 or NDOHLCFO_04003 or NDOHLCFO_04534

145. adenine transport via diffusion (extracellular to periplasm)
   adenine [extracellular space] ⇌ adenine [periplasm]
   Genes: NDOHLCFO_02404 or NDOHLCFO_03146 or NDOHLCFO_04003 or NDOHLCFO_04534

146. arsenite transport via diffusion (extracellular to periplasm)
   arsenite(3-) [extracellular space] ⇌ arsenite(3-) [periplasm]
   Genes: NDOHLCFO_02404 or NDOHLCFO_03146 or NDOHLCFO_04003 or NDOHLCFO_04534

147. agmatine transport via diffusion (extracellular to periplasm)
   agmatinium(2+) [extracellular space] ⇌ agmatinium(2+) [periplasm]
   Genes: NDOHLCFO_02404 or NDOHLCFO_03146 or NDOHLCFO_04003 or NDOHLCFO_04534

148. L-alanine transport via diffusion (extracellular to periplasm)
   L-alanine [extracellular space] ⇌ L-alanine [periplasm]
   Genes: NDOHLCFO_02404 or NDOHLCFO_04003 or NDOHLCFO_04534 or NDOHLCFO_03146

149. beta-alanine transport via diffusion (extracellular to periplasm)
   beta-alanine [extracellular space] ⇌ beta-alanine [periplasm]
   Genes: NDOHLCFO_02404 or NDOHLCFO_03146 or NDOHLCFO_04003 or NDOHLCFO_04534

150. D-Alanine transport via diffusion (extracellular to periplasm)
   D-alanine [extracellular space] ⇌ D-alanine [periplasm]
   Genes: NDOHLCFO_02404 or NDOHLCFO_03146 or NDOHLCFO_04003 or NDOHLCFO_04534

151. 2-O-alpha-mannosyl-D-glycerate transport via diffusion (extracellular to periplasm)
   2-(alpha-D-mannosyl)-D-glycerate [extracellular space] ⇌ 2-(alpha-D-mannosyl)-D-glycerate [periplasm]
   Genes: NDOHLCFO_02404 or NDOHLCFO_03146 or NDOHLCFO_04003 or NDOHLCFO_04534

152. AMP transport via diffusion (extracellular to periplasm)
   adenosine 5'-monophosphate(2-) [extracellular space] ⇌ adenosine 5'-monophosphate(2-) [periplasm]
   Genes: NDOHLCFO_04534 or NDOHLCFO_02404 or NDOHLCFO_03146 or NDOHLCFO_04003

153. D-fructuronate transport via diffusion (extracellular)
   D-fructofuranuronate [extracellular space] ⇌ D-fructofuranuronate [periplasm]
   Genes: NDOHLCFO_02404 or NDOHLCFO_03146 or NDOHLCFO_04003 or NDOHLCFO_04534

154. L-arabinose transport via diffusion (extracellular to periplasm)
   aldehydo-L-arabinose [extracellular space] ⇌ aldehydo-L-arabinose [periplasm]
   Genes: NDOHLCFO_02404 or NDOHLCFO_03146 or NDOHLCFO_04003 or NDOHLCFO_04534

155. L-arginine transport via diffusion (extracellular to periplasm)
   L-argininium(1+) [extracellular space] ⇌ L-argininium(1+) [periplasm]
   Genes: NDOHLCFO_02404 or NDOHLCFO_03146 or NDOHLCFO_04003 or NDOHLCFO_04534

156. L-ascorbate transport via diffusion (extracellular to periplasm)
   L-ascorbic acid [extracellular space] ⇌ L-ascorbic acid [periplasm]
   Genes: NDOHLCFO_02404 or NDOHLCFO_03146 or NDOHLCFO_04003 or NDOHLCFO_04534

157. D-glycerate transport via diffusion (extracellular to periplasm)
   D-glycerate [extracellular space] ⇌ D-glycerate [periplasm]
   Genes: NDOHLCFO_02404 or NDOHLCFO_03146 or NDOHLCFO_04003 or NDOHLCFO_04534

158. Butyrate transport via diffusion (extracellular to periplasm)
   butyrate [extracellular space] ⇌ butyrate [periplasm]
   Genes: NDOHLCFO_02404 or NDOHLCFO_03146 or NDOHLCFO_04003 or NDOHLCFO_04534

159. choline transport via diffusion (extracellular to periplasm)
   choline [extracellular space] ⇌ choline [periplasm]
   Genes: NDOHLCFO_02404 or NDOHLCFO_03146 or NDOHLCFO_04003 or NDOHLCFO_04534

160. S-methyl-L-methionine transport via diffusion (extracellular to periplasm)
   S-methyl-L-methionine [extracellular space] ⇌ S-methyl-L-methionine [periplasm]
   Genes: NDOHLCFO_02404 or NDOHLCFO_03146 or NDOHLCFO_04003 or NDOHLCFO_04534

161. iron (III) transport via diffusion (extracellular to periplasm)
   iron(3+) [extracellular space] ⇌ iron(3+) [periplasm]
   Genes: NDOHLCFO_02404 or NDOHLCFO_03146 or NDOHLCFO_04003 or NDOHLCFO_04534

162. magnesium (Mg+2) transport via diffusion (extracellular to periplasm)
   magnesium(2+) [extracellular space] ⇌ magnesium(2+) [periplasm]
   Genes: NDOHLCFO_02404 or NDOHLCFO_03146 or NDOHLCFO_04003 or NDOHLCFO_04534

163. zinc (Zn+2) transport via diffusion (extracellular to periplasm)
   zinc(2+) [extracellular space] ⇌ zinc(2+) [periplasm]
   Genes: NDOHLCFO_02404 or NDOHLCFO_03146 or NDOHLCFO_04003 or NDOHLCFO_04534

164. cadmium (Cd+2) transport via diffusion (extracellular to periplasm)
   cadmium(2+) [extracellular space] ⇌ cadmium(2+) [periplasm]
   Genes: NDOHLCFO_02404 or NDOHLCFO_03146 or NDOHLCFO_04003 or NDOHLCFO_04534

165. CO2 transport via diffusion (extracellular to periplasm)
   CO2 [extracellular space] ⇌ CO2 [periplasm]
   Genes: NDOHLCFO_02404 or NDOHLCFO_03146 or NDOHLCFO_04003 or NDOHLCFO_04534

166. L-carnitine transport via diffusion (extracellular to periplasm)
   (R)-carnitine [extracellular space] ⇌ (R)-carnitine [periplasm]
   Genes: NDOHLCFO_02404 or NDOHLCFO_03146 or NDOHLCFO_04003 or NDOHLCFO_04534

167. cobalt (Co+2) transport via diffusion (extracellular to periplasm)
   cobalt(2+) [extracellular space] ⇌ cobalt(2+) [periplasm]
   Genes: NDOHLCFO_02404 or NDOHLCFO_03146 or NDOHLCFO_04003 or NDOHLCFO_04534

168. deoxyinosine transport via diffusion (extracellular to periplasm)
   2'-deoxyinosine [extracellular space] ⇌ 2'-deoxyinosine [periplasm]
   Genes: NDOHLCFO_02404 or NDOHLCFO_03146 or NDOHLCFO_04003 or NDOHLCFO_04534

169. dIMP transport via diffusion (extracellular to periplasm)
   2'-deoxyinosine 5'-phosphate(2-) [extracellular space] ⇌ 2'-deoxyinosine 5'-phosphate(2-) [periplasm]
   Genes: NDOHLCFO_02404 or NDOHLCFO_03146 or NDOHLCFO_04003 or NDOHLCFO_04534

170. Dimethyl sulfide transport via diffusion (extracellular to periplasm)
   dimethyl sulfide [extracellular space] ⇌ dimethyl sulfide [periplasm]
   Genes: NDOHLCFO_02404 or NDOHLCFO_03146 or NDOHLCFO_04003 or NDOHLCFO_04534

171. cytosine transport via diffusion (extracellular to periplasm)
   cytosine [extracellular space] ⇌ cytosine [periplasm]
   Genes: NDOHLCFO_02404 or NDOHLCFO_03146 or NDOHLCFO_04003 or NDOHLCFO_04534

172. Cyanate transport via diffusion (extracellular to periplasm)
   cyanate [extracellular space] ⇌ cyanate [periplasm]
   Genes: NDOHLCFO_04534 or NDOHLCFO_02404 or NDOHLCFO_03146 or NDOHLCFO_04003

173. mercury (Hg+2) transport via diffusion (extracellular to periplasm)
   mercury(2+) [extracellular space] ⇌ mercury(2+) [periplasm]
   Genes: NDOHLCFO_02404 or NDOHLCFO_03146 or NDOHLCFO_04003 or NDOHLCFO_04534

174. xanthosine transport via diffusion (extracellular to periplasm)
   xanthosine [extracellular space] ⇌ xanthosine [periplasm]
   Genes: NDOHLCFO_02404 or NDOHLCFO_03146 or NDOHLCFO_04003 or NDOHLCFO_04534

175. L-cysteine transport via diffusion (extracellular to periplasm)
   L-cysteine zwitterion [extracellular space] ⇌ L-cysteine zwitterion [periplasm]
   Genes: NDOHLCFO_02404 or NDOHLCFO_03146 or NDOHLCFO_04003 or NDOHLCFO_04534

176. cytidine transport via diffusion (extracellular to periplasm)
   cytidine [extracellular space] ⇌ cytidine [periplasm]
   Genes: NDOHLCFO_02404 or NDOHLCFO_03146 or NDOHLCFO_04003 or NDOHLCFO_04534

177. Dihydroxyacetone transport via diffusion (extracellular to periplasm)
   dihydroxyacetone [extracellular space] ⇌ dihydroxyacetone [periplasm]
   Genes: NDOHLCFO_02404 or NDOHLCFO_03146 or NDOHLCFO_04003 or NDOHLCFO_04534

178. ethanol transport via diffusion (extracellular to periplasm)
   ethanol [extracellular space] ⇌ ethanol [periplasm]
   Genes: NDOHLCFO_02404 or NDOHLCFO_03146 or NDOHLCFO_04003 or NDOHLCFO_04534

179. Decanoate transport via diffusion (extracellular to periplasm)
   decanoate [extracellular space] ⇌ decanoate [periplasm]
   Genes: NDOHLCFO_02404 or NDOHLCFO_03146 or NDOHLCFO_04003 or NDOHLCFO_04534

180. acetoacetate transport via diffusion (extracellular to periplasm)
   acetoacetate [extracellular space] ⇌ acetoacetate [periplasm]
   Genes: NDOHLCFO_02404 or NDOHLCFO_03146 or NDOHLCFO_04003 or NDOHLCFO_04534

181. deoxyguanosine transport via diffusion (extracellular to periplasm)
   2'-deoxyguanosine [extracellular space] ⇌ 2'-deoxyguanosine [periplasm]
   Genes: NDOHLCFO_02404 or NDOHLCFO_03146 or NDOHLCFO_04003 or NDOHLCFO_04534

182. h2s transport via diffusion (extracellular to periplasm)
   hydrogen sulfide [extracellular space] ⇌ hydrogen sulfide [periplasm]
   Genes: NDOHLCFO_04003 or NDOHLCFO_04534 or NDOHLCFO_02404 or NDOHLCFO_03146

183. tyramine transport via diffusion (extracellular to periplasm)
   tyraminium [extracellular space] ⇌ tyraminium [periplasm]
   Genes: NDOHLCFO_02404 or NDOHLCFO_03146 or NDOHLCFO_04003 or NDOHLCFO_04534

184. CMP transport via diffusion (extracellular to periplasm)
   cytidine 5'-monophosphate(2-) [extracellular space] ⇌ cytidine 5'-monophosphate(2-) [periplasm]
   Genes: NDOHLCFO_02404 or NDOHLCFO_03146 or NDOHLCFO_04003 or NDOHLCFO_04534

185. dUMP transport via diffusion (extracellular to periplasm)
   dUMP(2-) [extracellular space] ⇌ dUMP(2-) [periplasm]
   Genes: NDOHLCFO_02404 or NDOHLCFO_03146 or NDOHLCFO_04003 or NDOHLCFO_04534

186. XMP transport via diffusion (extracellular to periplasm)
   5'-xanthylate(2-) [extracellular space] ⇌ 5'-xanthylate(2-) [periplasm]
   Genes: NDOHLCFO_02404 or NDOHLCFO_03146 or NDOHLCFO_04003 or NDOHLCFO_04534

187. formaldehyde transport via diffusion (extracellular to periplasm)
   formaldehyde [extracellular space] ⇌ formaldehyde [periplasm]
   Genes: NDOHLCFO_02404 or NDOHLCFO_03146 or NDOHLCFO_04003 or NDOHLCFO_04534

188. copper (Cu+2) transport via diffusion (extracellular to periplasm)
   copper(2+) [extracellular space] ⇌ copper(2+) [periplasm]
   Genes: NDOHLCFO_04003 or NDOHLCFO_04534 or NDOHLCFO_02404 or NDOHLCFO_03146

189. chloride (Cl-1) transport via diffusion (extracellular to periplasm)
   chloride [extracellular space] ⇌ chloride [periplasm]
   Genes: NDOHLCFO_02404 or NDOHLCFO_03146 or NDOHLCFO_04003 or NDOHLCFO_04534

190. D-cysteine transport via diffusion (extracellular to periplasm)
   D-cysteine zwitterion [extracellular space] ⇌ D-cysteine zwitterion [periplasm]
   Genes: NDOHLCFO_02404 or NDOHLCFO_03146 or NDOHLCFO_04003 or NDOHLCFO_04534

191. GMP transport via diffusion (extracellular to periplasm)
   guanosine 5'-monophosphate(2-) [extracellular space] ⇌ guanosine 5'-monophosphate(2-) [periplasm]
   Genes: NDOHLCFO_04534 or NDOHLCFO_02404 or NDOHLCFO_03146 or NDOHLCFO_04003

192. IMP transport via diffusion (extracellular to periplasm)
   IMP(2-) [extracellular space] ⇌ IMP(2-) [periplasm]
   Genes: NDOHLCFO_02404 or NDOHLCFO_03146 or NDOHLCFO_04003 or NDOHLCFO_04534

193. glycero-3-phospho-1-inositol transport via diffusion (extracellular to periplasm)
   1-(sn-glycero-3-O-phosphonato)-1D-myo-inositol [extracellular space] ⇌ 1-(sn-glycero-3-O-phosphonato)-1D-myo-inositol [periplasm]
   Genes: NDOHLCFO_02404 or NDOHLCFO_03146 or NDOHLCFO_04003 or NDOHLCFO_04534

194. glycerophoglycerol transport via diffusion (extracellular to periplasm)
   sn-glycero-3-phosphoglycerol(1-) [extracellular space] ⇌ sn-glycero-3-phosphoglycerol(1-) [periplasm]
   Genes: NDOHLCFO_02404 or NDOHLCFO_03146 or NDOHLCFO_04003 or NDOHLCFO_04534

195. glycero-3-phosphoethanolamine transport via diffusion (extracellular to periplasm)
   glycerophosphatidylethanolamine [extracellular space] ⇌ glycerophosphatidylethanolamine [periplasm]
   Genes: NDOHLCFO_03146 or NDOHLCFO_04003 or NDOHLCFO_04534 or NDOHLCFO_02404

196. glycero-3-phosphocholine transport via diffusion (extracellular to periplasm)
   choline alfoscerate [extracellular space] ⇌ choline alfoscerate [periplasm]
   Genes: NDOHLCFO_02404 or NDOHLCFO_03146 or NDOHLCFO_04003 or NDOHLCFO_04534

197. UMP transport via diffusion (extracellular to periplasm)
   uridine 5'-monophosphate(2-) [extracellular space] ⇌ uridine 5'-monophosphate(2-) [periplasm]
   Genes: NDOHLCFO_03146 or NDOHLCFO_04003 or NDOHLCFO_04534 or NDOHLCFO_02404

198. D-glucose 1-phosphate transport via diffusion
   D-glucopyranose 1-phosphate(2-) [extracellular space] ⇌ D-glucopyranose 1-phosphate(2-) [periplasm]
   Genes: NDOHLCFO_02404 or NDOHLCFO_03146 or NDOHLCFO_04003 or NDOHLCFO_04534

199. shikimate transport via diffusion (extracellular to periplasm)
   shikimate [extracellular space] ⇌ shikimate [periplasm]
   Genes: NDOHLCFO_02404 or NDOHLCFO_03146 or NDOHLCFO_04003 or NDOHLCFO_04534

200. Manganese (Mn+2) transport via diffusion (extracellular to periplasm)
   manganese(2+) [extracellular space] ⇌ manganese(2+) [periplasm]
   Genes: NDOHLCFO_02404 or NDOHLCFO_03146 or NDOHLCFO_04003 or NDOHLCFO_04534

201. D-galactose 1-phosphate transport via diffusion (extracellular to periplasm)
   alpha-D-galactose 1-phosphate(2-) [extracellular space] ⇌ alpha-D-galactose 1-phosphate(2-) [periplasm]
   Genes: NDOHLCFO_02404 or NDOHLCFO_03146 or NDOHLCFO_04003 or NDOHLCFO_04534

202. superoxide anion transport via diffusion (extracellular to periplasm)
   superoxide [extracellular space] ⇌ superoxide [periplasm]
   Genes: NDOHLCFO_04003 or NDOHLCFO_04534 or NDOHLCFO_02404 or NDOHLCFO_03146

203. L-homoserine transport via diffusion (extracellular to periplasm)
   L-homoserine [extracellular space] ⇌ L-homoserine [periplasm]
   Genes: NDOHLCFO_02404 or NDOHLCFO_03146 or NDOHLCFO_04003 or NDOHLCFO_04534

204. SO2 transport via diffusion (extracellular to periplasm)
   sulfur dioxide [extracellular space] ⇌ sulfur dioxide [periplasm]
   Genes: NDOHLCFO_02404 or NDOHLCFO_03146 or NDOHLCFO_04003 or NDOHLCFO_04534

205. dAMP transport via diffusion (extracellular to periplasm)
   2'-deoxyadenosine 5'-monophosphate(2-) [extracellular space] ⇌ 2'-deoxyadenosine 5'-monophosphate(2-) [periplasm]
   Genes: NDOHLCFO_02404 or NDOHLCFO_03146 or NDOHLCFO_04003 or NDOHLCFO_04534

206. dCMP transport via diffusion (extracellular to periplasm)
   2'-deoxycytosine 5'-monophosphate(2-) [extracellular space] ⇌ 2'-deoxycytosine 5'-monophosphate(2-) [periplasm]
   Genes: NDOHLCFO_02404 or NDOHLCFO_03146 or NDOHLCFO_04003 or NDOHLCFO_04534

207. dGMP transport via diffusion (extracellular to periplasm)
   2'-deoxyguanosine 5'-monophosphate(2-) [extracellular space] ⇌ 2'-deoxyguanosine 5'-monophosphate(2-) [periplasm]
   Genes: NDOHLCFO_02404 or NDOHLCFO_03146 or NDOHLCFO_04003 or NDOHLCFO_04534

208. dTMP transport via diffusion (extracellular to periplasm)
   dTMP(2-) [extracellular space] ⇌ dTMP(2-) [periplasm]
   Genes: NDOHLCFO_02404 or NDOHLCFO_03146 or NDOHLCFO_04003 or NDOHLCFO_04534

209. O-Acetyl-L-serine transport via diffusion (extracellular to periplasm)
   O-acetyl-L-serine [extracellular space] ⇌ O-acetyl-L-serine [periplasm]
   Genes: NDOHLCFO_04003 or NDOHLCFO_04534 or NDOHLCFO_02404 or NDOHLCFO_03146

210. D-alanyl-D-alanine (DalaDala) transport via diffusion (extracellular to periplasm)
   D-alanyl-D-alanine zwitterion [extracellular space] ⇌ D-alanyl-D-alanine zwitterion [periplasm]
   Genes: NDOHLCFO_02404 or NDOHLCFO_03146 or NDOHLCFO_04003 or NDOHLCFO_04534

211. Malate transport via diffusion (extracellular to periplasm)
   (S)-malate(2-) [extracellular space] ⇌ (S)-malate(2-) [periplasm]
   Genes: NDOHLCFO_02404 or NDOHLCFO_03146 or NDOHLCFO_04003 or NDOHLCFO_04534

212. nitrate transport via diffusion (extracellular to periplasm)
   nitrate [extracellular space] ⇌ nitrate [periplasm]
   Genes: NDOHLCFO_04003 or NDOHLCFO_02404 or NDOHLCFO_03146 or NDOHLCFO_04534

213. ribose transport via diffusion (extracellular to periplasm)
   D-ribofuranose [extracellular space] ⇌ D-ribofuranose [periplasm]
   Genes: NDOHLCFO_02404 or NDOHLCFO_03146 or NDOHLCFO_04003 or NDOHLCFO_04534

214. Thiamine transport via diffusion (extracellular to periplasm)
   thiamine(1+) [extracellular space] ⇌ thiamine(1+) [periplasm]
   Genes: NDOHLCFO_02404 or NDOHLCFO_03146 or NDOHLCFO_04003 or NDOHLCFO_04534

215. L-xylulose transport via diffusion (extracellular to periplasm)
   L-xylulose [extracellular space] ⇌ L-xylulose [periplasm]
   Genes: NDOHLCFO_02404 or NDOHLCFO_03146 or NDOHLCFO_04003 or NDOHLCFO_04534

216. Allose transport via diffusion (extracellular to periplasm)
   aldehydo-D-allose [extracellular space] ⇌ aldehydo-D-allose [periplasm]
   Genes: NDOHLCFO_03146 or NDOHLCFO_02404 or NDOHLCFO_04003 or NDOHLCFO_04534

217. dihydroxyphenylacetaldehyde transport via diffusion (extracellular to periplasm)
   3,4-dihydroxyphenylacetaldehyde [extracellular space] ⇌ 3,4-dihydroxyphenylacetaldehyde [periplasm]
   Genes: NDOHLCFO_02404 or NDOHLCFO_03146 or NDOHLCFO_04003 or NDOHLCFO_04534

218. L-proline transport via diffusion (extracellular to periplasm)
   L-proline [extracellular space] ⇌ L-proline [periplasm]
   Genes: NDOHLCFO_04003 or NDOHLCFO_04534 or NDOHLCFO_02404 or NDOHLCFO_03146

219. guanosine transport via diffusion (extracellular to periplasm)
   guanosine [extracellular space] ⇌ guanosine [periplasm]
   Genes: NDOHLCFO_02404 or NDOHLCFO_03146 or NDOHLCFO_04003 or NDOHLCFO_04534

220. D-sorbitol transport via diffusion (extracellular to periplasm)
   D-glucitol [extracellular space] ⇌ D-glucitol [periplasm]
   Genes: NDOHLCFO_02404 or NDOHLCFO_03146 or NDOHLCFO_04003 or NDOHLCFO_04534

221. formate transport via diffusion (extracellular to periplasm)
   formate [extracellular space] ⇌ formate [periplasm]
   Genes: NDOHLCFO_02404 or NDOHLCFO_03146 or NDOHLCFO_04003 or NDOHLCFO_04534

222. alpha-ketoglutarate transport via diffusion (extracellular to periplasm)
   2-oxoglutarate(2-) [extracellular space] ⇌ 2-oxoglutarate(2-) [periplasm]
   Genes: NDOHLCFO_02404 or NDOHLCFO_03146 or NDOHLCFO_04003 or NDOHLCFO_04534

223. allantoin transport via diffusion (extracellular to periplasm)
   1-(5-hydroxy-2-oxo-2,3-dihydroimidazol-4-yl)urea [extracellular space] ⇌ 1-(5-hydroxy-2-oxo-2,3-dihydroimidazol-4-yl)urea [periplasm]
   Genes: NDOHLCFO_02404 or NDOHLCFO_03146 or NDOHLCFO_04003 or NDOHLCFO_04534

224. L-asparagine transport via diffusion (extracellular to periplasm)
   L-asparagine [extracellular space] ⇌ L-asparagine [periplasm]
   Genes: NDOHLCFO_02404 or NDOHLCFO_03146 or NDOHLCFO_04003 or NDOHLCFO_04534

225. propanal transport via diffusion (extracellular to periplasm)
   propanal [extracellular space] ⇌ propanal [periplasm]
   Genes: NDOHLCFO_02404 or NDOHLCFO_03146 or NDOHLCFO_04003 or NDOHLCFO_04534

226. calcium (Ca+2) transport via diffusion (extracellular to periplasm), EC 3.6.3.8
   calcium(2+) [extracellular space] ⇌ calcium(2+) [periplasm]
   Genes: NDOHLCFO_02404 or NDOHLCFO_03146 or NDOHLCFO_04003 or NDOHLCFO_04534

227. copper (Cu+1) transport via diffusion (extracellular to periplasm)
   copper(1+) [extracellular space] ⇌ copper(1+) [periplasm]
   Genes: NDOHLCFO_02404 or NDOHLCFO_03146 or NDOHLCFO_04003 or NDOHLCFO_04534

228. (R)-Propane-1,2-diol transport via diffusion (extracellular to periplasm)
   (R)-propane-1,2-diol [extracellular space] ⇌ (R)-propane-1,2-diol [periplasm]
   Genes: NDOHLCFO_02404 or NDOHLCFO_03146 or NDOHLCFO_04003 or NDOHLCFO_04534

229. L-Prolinylglycine transport via diffusion (extracellular to periplasm)
   L-prolinylglycine zwitterion [extracellular space] ⇌ L-prolinylglycine zwitterion [periplasm]
   Genes: NDOHLCFO_02404 or NDOHLCFO_03146 or NDOHLCFO_04003 or NDOHLCFO_04534

230. fructose 6-phosphate transport via diffusion (extracellular to periplasm)
   beta-D-fructofuranose 6-phosphate(2-) [extracellular space] ⇌ beta-D-fructofuranose 6-phosphate(2-) [periplasm]
   Genes: NDOHLCFO_02404 or NDOHLCFO_03146 or NDOHLCFO_04003 or NDOHLCFO_04534

231. D-glucosamine 6-phosphate transport via diffusion (extracellular to periplasm)
   alpha-D-glucosamine 6-phosphate(1-) [extracellular space] ⇌ alpha-D-glucosamine 6-phosphate(1-) [periplasm]
   Genes: NDOHLCFO_02404 or NDOHLCFO_03146 or NDOHLCFO_04003 or NDOHLCFO_04534

232. L-Cysteinylglycine transport via diffusion (extracellular to periplasm)
   L-cysteinylglycine zwitterion [extracellular space] ⇌ L-cysteinylglycine zwitterion [periplasm]
   Genes: NDOHLCFO_02404 or NDOHLCFO_03146 or NDOHLCFO_04003 or NDOHLCFO_04534

233. glutathione (ox) transport via diffusion (extracellular to periplasm)
   glutathione disulfide(2-) [extracellular space] ⇌ glutathione disulfide(2-) [periplasm]
   Genes: NDOHLCFO_02404 or NDOHLCFO_03146 or NDOHLCFO_04003 or NDOHLCFO_04534

234. glutathione transport via diffusion (extracellular to periplasm)
   glutathionate(1-) [extracellular space] ⇌ glutathionate(1-) [periplasm]
   Genes: NDOHLCFO_02404 or NDOHLCFO_03146 or NDOHLCFO_04003 or NDOHLCFO_04534

235. L-galactonate transport via diffusion (extracellular to periplasm)
   L-galactonate [extracellular space] ⇌ L-galactonate [periplasm]
   Genes: NDOHLCFO_04534 or NDOHLCFO_04003 or NDOHLCFO_03146 or NDOHLCFO_02404

236. D-Malate transport via diffusion (extracellular to periplasm)
   (R)-malate(2-) [extracellular space] ⇌ (R)-malate(2-) [periplasm]
   Genes: NDOHLCFO_04003 or NDOHLCFO_04534 or NDOHLCFO_02404 or NDOHLCFO_03146

237. Orotate transport via diffusion (extracellular to periplasm)
   orotate [extracellular space] ⇌ orotate [periplasm]
   Genes: NDOHLCFO_04003 or NDOHLCFO_03146 or NDOHLCFO_04534 or NDOHLCFO_02404

238. 5-Dehydro-D-gluconate transport via diffusion (extracellular to periplasm)
   5-dehydro-D-gluconate [extracellular space] ⇌ 5-dehydro-D-gluconate [periplasm]
   Genes: NDOHLCFO_04003 or NDOHLCFO_02404 or NDOHLCFO_03146 or NDOHLCFO_04534

239. tungstate transport via diffusion (extracellular to periplasm)
   tungstate [extracellular space] ⇌ tungstate [periplasm]
   Genes: NDOHLCFO_03146 or NDOHLCFO_04534 or NDOHLCFO_04003 or NDOHLCFO_02404

240. 5-Methylthio-D-ribose transport via proton diffusion (extracellular to periplasm)
   S-methyl-5-thio-D-ribofuranose [extracellular space] ⇌ S-methyl-5-thio-D-ribofuranose [periplasm]
   Genes: NDOHLCFO_04003 or NDOHLCFO_03146 or NDOHLCFO_04534 or NDOHLCFO_02404

241. propionate transport via diffusion
   propionate [extracellular space] ⇌ propionate [periplasm]
   Genes: NDOHLCFO_02404 or NDOHLCFO_04003 or NDOHLCFO_03146 or NDOHLCFO_04534

242. psicoselysine transporter via diffusion (extracellular)
   psicosyllysine(1+) [extracellular space] ⇌ psicosyllysine(1+) [periplasm]
   Genes: NDOHLCFO_03146 or NDOHLCFO_04534 or NDOHLCFO_04003 or NDOHLCFO_02404

243. thymine transport via diffusion (extracellular to periplasm)
   thymine [extracellular space] ⇌ thymine [periplasm]
   Genes: NDOHLCFO_02404 or NDOHLCFO_04003 or NDOHLCFO_04534 or NDOHLCFO_03146

244. L-alanyl-D-glutamate transport via diffusion (extracellular to periplasm)
   L-alanyl-D-glutamate(1-) [extracellular space] ⇌ L-alanyl-D-glutamate(1-) [periplasm]
   Genes: NDOHLCFO_04534 or NDOHLCFO_04003 or NDOHLCFO_02404 or NDOHLCFO_03146

245. 3-hydroxypropionate transport via diffusion (extracellular to periplasm)
   3-hydroxypropionate [extracellular space] ⇌ 3-hydroxypropionate [periplasm]
   Genes: NDOHLCFO_04003 or NDOHLCFO_03146 or NDOHLCFO_04534 or NDOHLCFO_02404

246. Minocycline transport via diffusion (extracellular to periplasm)
   minocycline zwitterion [extracellular space] ⇌ minocycline zwitterion [periplasm]
   Genes: NDOHLCFO_04003 or NDOHLCFO_02404 or NDOHLCFO_03146 or NDOHLCFO_04534

247. Doxorubicin transport via diffusion (extracellular to periplasm)
   doxorubicin [extracellular space] ⇌ doxorubicin [periplasm]
   Genes: NDOHLCFO_03146 or NDOHLCFO_04534 or NDOHLCFO_04003 or NDOHLCFO_02404

248. selenate transport via diffusion (extracellular to periplasm)
   selenate [extracellular space] ⇌ selenate [periplasm]
   Genes: NDOHLCFO_04003 or NDOHLCFO_03146 or NDOHLCFO_04534 or NDOHLCFO_02404

249. Methanol transport via diffusion (extracellular to periplasm)
   methanol [extracellular space] ⇌ methanol [periplasm]
   Genes: NDOHLCFO_03146 or NDOHLCFO_04003 or NDOHLCFO_04534 or NDOHLCFO_02404

250. Tetracycline transport via diffusion (extracellular to periplasm)
   tetracycline zwitterion [extracellular space] ⇌ tetracycline zwitterion [periplasm]
   Genes: NDOHLCFO_03146 or NDOHLCFO_02404 or NDOHLCFO_04003 or NDOHLCFO_04534

251. Chloramphenicol transport via diffusion (extracellular to periplasm)
   chloramphenicol [extracellular space] ⇌ chloramphenicol [periplasm]
   Genes: NDOHLCFO_04534 or NDOHLCFO_03146 or NDOHLCFO_04003 or NDOHLCFO_02404

252. L-alanyl-L-glutamate transport via diffusion (extracellular to periplasm)
   L-alanyl-L-glutamate(1-) [extracellular space] ⇌ L-alanyl-L-glutamate(1-) [periplasm]
   Genes: NDOHLCFO_04003 or NDOHLCFO_02404 or NDOHLCFO_03146 or NDOHLCFO_04534

253. selenite transport via diffusion (extracellular to periplasm)
   selenite(2-) [extracellular space] ⇌ selenite(2-) [periplasm]
   Genes: NDOHLCFO_04003 or NDOHLCFO_03146 or NDOHLCFO_04534 or NDOHLCFO_02404

254. D-tartrate transport via diffusion (extracellular to periplasm)
   D-tartrate(2-) [extracellular space] ⇌ D-tartrate(2-) [periplasm]
   Genes: NDOHLCFO_04003 or NDOHLCFO_04534 or NDOHLCFO_02404 or NDOHLCFO_03146

255. Biotin transport via diffusion (extracellular to periplasm)
   biotinate [extracellular space] ⇌ biotinate [periplasm]
   Genes: NDOHLCFO_04534 or NDOHLCFO_04003 or NDOHLCFO_02404 or NDOHLCFO_03146

256. arbutin transport via diffusion (extracellular to periplasm)
   hydroquinone O-beta-D-glucopyranoside [extracellular space] → hydroquinone O-beta-D-glucopyranoside [periplasm]
   Genes: NDOHLCFO_04534 or NDOHLCFO_03146 or NDOHLCFO_04003 or NDOHLCFO_02404

257. pyridoxal transport via diffusion (extracellular)
   pyridoxal [extracellular space] ⇌ pyridoxal [periplasm]
   Genes: NDOHLCFO_04534 or NDOHLCFO_03146 or NDOHLCFO_04003 or NDOHLCFO_02404

258. pyridoxine transport via diffusion (extracellular)
   pyridoxine [extracellular space] ⇌ pyridoxine [periplasm]
   Genes: NDOHLCFO_04534 or NDOHLCFO_03146 or NDOHLCFO_04003 or NDOHLCFO_02404

259. D-xylonate transport via diffusion (extracellular)
   D-xylonate [extracellular space] ⇌ D-xylonate [periplasm]
   Genes: NDOHLCFO_04003 or NDOHLCFO_03146 or NDOHLCFO_04534

260. pyridoxamine transport via diffusion (extracellular)
   pyridoxaminium(1+) [extracellular space] ⇌ pyridoxaminium(1+) [periplasm]
   Genes: NDOHLCFO_04534 or NDOHLCFO_03146 or NDOHLCFO_04003 or NDOHLCFO_02404

261. Pseudouridine transport via diffusion (extracellular to periplasm)
   pseudouridine [extracellular space] ⇌ pseudouridine [periplasm]
   Genes: NDOHLCFO_03146 or NDOHLCFO_04003 or NDOHLCFO_04534 or NDOHLCFO_02404

262. chitobiose transport via diffusion (extracellular to periplasm)
   N,N'-diacetylchitobiose [extracellular space] ⇌ N,N'-diacetylchitobiose [periplasm]
   Genes: NDOHLCFO_04534 or NDOHLCFO_03146 or NDOHLCFO_04003 or NDOHLCFO_02404 or NDOHLCFO_02842

263. D-carnitine transport via diffusion (extracellular to periplasm)
   (S)-carnitine [extracellular space] ⇌ (S)-carnitine [periplasm]
   Genes: NDOHLCFO_04003 or NDOHLCFO_04534 or NDOHLCFO_02404 or NDOHLCFO_03146

264. Cellobiose transport via diffusion (extracellular to periplasm)
   cellobiose [extracellular space] ⇌ cellobiose [periplasm]
   Genes: NDOHLCFO_02404 or NDOHLCFO_04003 or NDOHLCFO_03146 or NDOHLCFO_04534

265. uric acid transport
   7H-purine-2,6,8-triol [extracellular space] ⇌ 7H-purine-2,6,8-triol [periplasm]
   Genes: NDOHLCFO_04534 or NDOHLCFO_02404 or NDOHLCFO_03146 or NDOHLCFO_04003

266. Fluoride transport via diffusion
   fluoride [periplasm] ⇌ fluoride [extracellular space]
   Genes: NDOHLCFO_02404 or NDOHLCFO_03146 or NDOHLCFO_04534 or NDOHLCFO_04003

267. L cystine transport via diffusion extracellular to periplasm
   L-cystine [extracellular space] ⇌ L-cystine [periplasm]
   Genes: NDOHLCFO_03146 or NDOHLCFO_02404 or NDOHLCFO_04003 or NDOHLCFO_04534

268. Quinate transport via diffusion (extracellular to periplasm)
   (-)-quinic acid [extracellular space] ⇌ (-)-quinic acid [periplasm]
   Genes: NDOHLCFO_04534 or NDOHLCFO_04003 or NDOHLCFO_02404 or NDOHLCFO_03146

Subsystem: Transport, Outer Membrane Porin